Glycerol and Glycerol-3-phosphate Uptake and Utilization in Shewanella halifaxensis
Subsystem of Shewanella_halifaxensis_HAW-EB4_SEED_model (yw595/SEED), a genome-scale metabolic model of Shewanella halifaxensis. It holds 7 reactions and 6 genes.

- HCN + H2S2O3 ⇌ Sulfite + Thiocyanate in the cytosol. thiosulfate:cyanide sulfurtranserase (EC 2.8.1.1), encoded by peg.4181.
- ATP + Glycerol ⇌ ADP + Glycerol-3-phosphate in the cytosol. ATP:glycerol 3-phosphotransferase (EC 2.7.1.30), encoded by peg.443.
- H2O + Glycerophosphoethanolamine ⇌ Glycerol-3-phosphate + Aminoethanol in the cytosol. sn-Glycero-3-phosphoethanolamine glycerophosphohydrolase (EC 3.1.4.46), encoded by peg.3611.
- NAD + Glycerol-3-phosphate ⇌ NADH + H+ + Glycerone-phosphate in the cytosol. sn-Glycerol-3-phosphate:NAD+ 2-oxidoreductase (EC 1.1.1.8), encoded by peg.46.
- FAD + Glycerol-3-phosphate ⇌ Glycerone-phosphate + FADH2 in the cytosol. sn-Glycerol-3-phosphate:(acceptor) 2-oxidoreductase (EC 1.1.99.5), encoded by (peg.3299) or (peg.804).
- NADP + Glycerol-3-phosphate ⇌ NADPH + H+ + Glycerone-phosphate in the cytosol. sn-Glycerol-3-phosphate:NADP+ 2-oxidoreductase (EC 1.1.1.94), encoded by peg.46.
- H2O + Glycerophosphocholine ⇌ Glycerol-3-phosphate + Choline in the cytosol. sn-Glycero-3-phosphocholine glycerophosphohydrolase (EC 3.1.4.46), encoded by peg.3611.

Genes: peg.4181, peg.443, peg.3611, peg.46, peg.3299, peg.804